AGORA2 Escherichia coli KTE12: NAD metabolism
Organism: Escherichia coli KTE12
19 reactions and 26 genes.

- L-aspartate + H2O + O2 → Hydrogen peroxide + Ammonium + Oxaloacetate in the cytosol. L-aspartate oxidase (EC 1.4.3.16), encoded by WCQ_RS06995 or WP_001094504.1.
- L-aspartate + Fumarate → H+ + Iminoaspartate + Succinate in the cytosol. L-aspartate oxidase (EC 1.4.3.16), no gene assigned.
- Dihydroxyacetone phosphate + Iminoaspartate → 2 H2O + phosphate + quinolinate(2-) in the cytosol. quinolinate synthase (EC 4.1.99.-), encoded by 1169332.3.724.peg.
- 2 H+ + 5-Phospho-alpha-D-ribose 1-diphosphate + quinolinate(2-) → CO2 + Nicotinate D-ribonucleotide + Diphosphate in the cytosol. Nicotinate-Nucleotide Diphosphorylase (Carboxylating) (EC 2.4.2.19), encoded by 1169332.3.4751.peg.
- ATP + H+ + Nicotinate D-ribonucleotide → Deamino-NAD+ + Diphosphate in the cytosol. Nicotinate-Nucleotide Adenylyltransferase (EC 2.7.7.1, 2.7.7.18), encoded by 1169332.3.628_4.peg.
- ATP + Deamino-NAD+ + Ammonium → AMP + H+ + NAD+ + Diphosphate in the cytosol. NAD synthase (nh3) (EC 6.3.1.5, 6.3.5.1), encoded by 1169332.3.1793.peg.
- ATP + Deamino-NAD+ + L-glutamine + H2O → AMP + L-glutamate + H+ + NAD+ + Diphosphate in the cytosol. NAD Synthase (Glutamine-Hydrolysing) (EC 6.3.5.1), encoded by WP_000970122.1.
- 5,6-Dimethylbenzimidazole + Nicotinate D-ribonucleotide → N1-(5-Phospho-alpha-D-ribosyl)-5,6-dimethylbenzimidazole + H+ + Nicotinate in the cytosol. Nicotinate-nucleotide dimethylbenzimidazole phosphoribosyltransferase (EC 2.4.2.21), encoded by WP_001193786.1 or WCQ_RS10075.
- H+ + Nicotinate + 5-Phospho-alpha-D-ribose 1-diphosphate → Nicotinate D-ribonucleotide + Diphosphate in the cytosol. NAPRTase (EC 2.4.2.11), encoded by WCQ_RS15355 or WP_001297200.1.
- H2O + Nicotinate D-ribonucleotide → Nicotinate D-ribonucleoside + phosphate in the cytosol. Nicotinate D-Ribonucleotide Phosphohydrolase (EC 3.1.3.-, 3.1.3.5), encoded by WCQ_RS17695.
- H+ + Nicotinate + alpha-D-Ribose 1-phosphate ⇌ Nicotinate D-ribonucleoside + phosphate in the cytosol. nucleotide phosphatase (EC 2.4.2.1), encoded by WCQ_RS20260 or (WP_000084573.1 or WP_000224877.1).
- L-aspartate + O2 → Hydrogen peroxide + H+ + Iminoaspartate in the cytosol. L-aspartate oxidase (EC 1.4.3.16), encoded by 1169332.3.2710.peg.
- ATP + NAD+ → ADP + H+ + NADP+ in the cytosol. NAD Kinase (EC 2.7.1.23), encoded by WCQ_RS06805.
- dTTP + NAD+ → dTDP + H+ + NADP+ in the cytosol. NAD kinase (dTTP) (EC 2.7.1.23), encoded by WCQ_RS06805.
- ATP + H+ + NMN → NAD+ + Diphosphate in the cytosol. nicotinamide-nucleotide adenylyltransferase (EC 2.7.7.1, 2.7.7.18), encoded by WCQ_RS20230 or WCQ_RS16740.
- ADP + H+ + NMN → ATP + N-Ribosylnicotinamide in the cytosol. NMN phosphatase (EC 3.1.3.2), encoded by WCQ_RS20230 or WCQ_RS20060.
- phosphate + N-Ribosylnicotinamide ⇌ H+ + Nicotinamide + alpha-D-Ribose 1-phosphate in the cytosol. Purine-Nucleoside Phosphorylase (EC 2.4.2.-, 2.4.2.1), encoded by WCQ_RS20260 or (WP_000084573.1 or WP_000224877.1).
- H2O + Nicotinamide → Nicotinate + Ammonium in the cytosol. nicotinamidase (EC 3.5.1.19), encoded by WCQ_RS11150.
- NAD+ + NADPH ⇌ NADH + NADP+ in the cytosol. NAD(P) transhydrogenase (B-specific) (EC 1.6.1.1), encoded by (WCQ_RS00030 or WP_001120810.1) or WCQ_RS11975 or (WP_000014036.1 or WCQ_RS11980).

Genes: WCQ_RS06995, WP_001094504.1, 1169332.3.2710.peg, WCQ_RS06805, 1169332.3.1793.peg, WP_000970122.1, WCQ_RS15355, WP_001297200.1, WCQ_RS20230, WCQ_RS16740, WCQ_RS20060, WCQ_RS11150, 1169332.3.628_4.peg, WP_001193786.1, WCQ_RS10075, 1169332.3.4751.peg, WCQ_RS20260, WP_000084573.1, WP_000224877.1, WCQ_RS17695, 1169332.3.724.peg, WCQ_RS00030, WP_001120810.1, WCQ_RS11975, WP_000014036.1, WCQ_RS11980